One subsystem of KBase model GCF_000470775.1, a genome-scale metabolic model of Leifsonia xyli subsp. cynodontis DSM 46306: 4 reactions and 6 genes.
The model file names no subsystems; reactions are grouped by the subsystem or pathway that their identifiers have in BiGG, VMH, KEGG or MetaCyc, so a group may be only a fragment of its pathway.

1. ATP:D-tagatose-6-phosphate 1-phosphotransferase, EC 2.7.1.11, 2.7.1.144, 2.7.1.56
   ATP + D-Tagatose 6-phosphate <=> ADP + H+ + D-Tagatose 1,6-biphosphate  (cytosol)
   Genes: O159_RS03600

2. D-tagatose 1,6-bisphosphate D-glyceraldehyde-3-phosphate-lyase (glycerone-phosphate-forming), EC 4.1.2.40
   D-Tagatose 1,6-biphosphate <=> Glycerone-phosphate + Glyceraldehyde3-phosphate  (cytosol)
   Genes: O159_RS02650

3. UDPglucose 4-epimerase, EC 5.1.3.2
   UDP-glucose <=> UDP-galactose  (cytosol)
   Genes: O159_RS02250 and O159_RS02825 and O159_RS02265

4. UTP:alpha-D-galactose-1-phosphate uridylyltransferase, EC 2.7.7.10
   UTP + D-Galactose 1-phosphate <=> PPi + UDP-galactose  (cytosol)
   Genes: O159_RS02795

Genes: O159_RS03600, O159_RS02250, O159_RS02825, O159_RS02265, O159_RS02650, O159_RS02795

Subsystem: Galactose metabolism